Path2Models BMID000000140494: Styrene degradation
Organism: Marivirga tractuosa (strain ATCC 23168 / DSM 4126 / NBRC 15989 / NCIMB 1408 / VKM B-1430 / H-43)
5 reactions and 8 genes.
The model assigns no subsystems; reactions are grouped by the KEGG pathway of their KEGG reaction, so a group may be only a fragment of its pathway. Arrows are two-way because the pipeline did not curate directions.

1. Homogentisate:oxygen 1,2-oxidoreductase (decyclizing), EC 1.13.11.5
   H(+) + 4-maleylacetoacetate ⇌ homogentisate + dioxygen  (intracellular)
   Genes: Ftrac_0005 or MetaCyc_GI2X_5_MONOMER

2. 4-fumarylacetoacetate fumarylhydrolase, EC 3.7.1.2
   H2O + 4-fumarylacetoacetate(2-) ⇌ H(+) + acetoacetate + fumarate(2-)  (intracellular)
   Genes: Ftrac_0820 or MetaCyc_GI2X_995_MONOMER or MetaCyc_GI2X_835_MONOMER

3. 2-phenylacetamide amidohydrolase, EC 3.5.1.4
   H(+) + H2O + 2-phenylacetamide ⇌ H(+) + NH4(+) + phenylacetate  (intracellular)
   Genes: Ftrac_0914

4. phenylacetonitrile aminohydrolase, EC 3.5.5.1
   2 H2O + phenylacetonitrile ⇌ NH4(+) + phenylacetate  (intracellular)
   Genes: Ftrac_1361

5. R05551, EC 3.5.1.4, 3.5.1.49
   H2O + acrylamide ⇌ acrylate + NH4(+)  (intracellular)
   Genes: Ftrac_0914 or MetaCyc_GI2X_930_MONOMER